One subsystem of SRR9206222.asm1 (Gibbons-Lab/2021_microbiome_course_data), a genome-scale metabolic model of an organism or community that the file does not name: 28 reactions and 29 genes.
The model file names no subsystems; reactions are grouped by the subsystem or pathway that their identifiers have in BiGG, VMH, KEGG or MetaCyc, so a group may be only a fragment of its pathway.

reaction | equation | compartment | EC | gene rule | PMID
Adenylosuccinate synthase | L-Aspartate + GTP + IMP => N6-(1,2-Dicarboxyethyl)-AMP + GDP + 2 H+ + Phosphate | cytosol | 6.3.4.4 | k141_55_14 | -
Adenylsuccinate lyase | N6-(1,2-Dicarboxyethyl)-AMP <=> AMP + Fumarate | cytosol | 4.3.2.2 | k141_21_32 | -
Adenylosuccinate lyase | (S)-2-[5-Amino-1-(5-phospho-D-ribosyl)imidazole-4-carboxamido]succinate <=> 5-Amino-1-(5-Phospho-D-ribosyl)imidazole-4-carboxamide + Fumarate | cytosol | 4.3.2.2 | k141_21_32 | -
Phosphoribosylaminoimidazolecarboxamide formyltransferase | 10-Formyltetrahydrofolate + 5-Amino-1-(5-Phospho-D-ribosyl)imidazole-4-carboxamide <=> 5-Formamido-1-(5-phospho-D-ribosyl)imidazole-4-carboxamide + 5,6,7,8-Tetrahydrofolate | cytosol | 2.1.2.3 | k141_32_40 or k141_83_188 | -
IMP cyclohydrolase | H2O + IMP <=> 5-Formamido-1-(5-phospho-D-ribosyl)imidazole-4-carboxamide | cytosol | 2.1.2.3, 3.5.4.10 | k141_32_40 or k141_83_188 | -
Phosphoribosylglycinamide formyltransferase | 10-Formyltetrahydrofolate + N1-(5-Phospho-D-ribosyl)glycinamide <=> N2-Formyl-N1-(5-phospho-D-ribosyl)glycinamide + H+ + 5,6,7,8-Tetrahydrofolate | cytosol | 2.1.2.2 | k141_29_64 or k141_68_246 or k141_91_336 or k141_91_431 | -
Phosphoribosylformylglycinamidine synthase | ATP + N2-Formyl-N1-(5-phospho-D-ribosyl)glycinamide + L-Glutamine + H2O => ADP + 2-(Formamido)-N1-(5-phospho-D-ribosyl)acetamidine + L-Glutamate + 2 H+ + Phosphate | cytosol | 6.3.5.3 | k141_62_17 | -
Phosphoribosylaminoimidazole synthase | ATP + 2-(Formamido)-N1-(5-phospho-D-ribosyl)acetamidine => ADP + 5-amino-1-(5-phospho-D-ribosyl)imidazole + H+ + Phosphate | cytosol | 6.3.3.1 | k141_91_336 | -
Phosphoribosylaminoimidazole carboxylase | 5-amino-1-(5-phospho-D-ribosyl)imidazole + ATP + Bicarbonate => 5-phosphoribosyl-5-carboxyaminoimidazole + ADP + H+ + Phosphate | cytosol | 6.3.4.18 | k141_58_2 or k141_68_246 | -
Phosphoribosylaminoimidazole carboxylase (mutase rxn) | 5-amino-1-(5-phospho-D-ribosyl)imidazole-4-carboxylate <=> 5-phosphoribosyl-5-carboxyaminoimidazole | cytosol | 5.4.99.18 | k141_58_2 | -
Fumarate dependent DHORD | (S)-Dihydroorotate + Fumarate => Orotate + Succinate | cytosol | 1.3.98.1 | k141_103_13 or k141_68_70 | -
Orotate phosphoribosyltransferase | Orotidine 5'-phosphate + Diphosphate <=> Orotate + 5-Phospho-alpha-D-ribose 1-diphosphate | cytosol | 2.4.2.10 | k141_83_112 | -
Glutamine phosphoribosyldiphosphate amidotransferase | L-Glutamine + H2O + 5-Phospho-alpha-D-ribose 1-diphosphate => L-Glutamate + Diphosphate + 5-Phospho-beta-D-ribosylamine | cytosol | 2.4.2.14 | k141_32_73 or k141_54_247 | -
Phosphoribosylglycinamide synthase | ATP + Glycine + 5-Phospho-beta-D-ribosylamine <=> ADP + N1-(5-Phospho-D-ribosyl)glycinamide + H+ + Phosphate | cytosol | 6.3.4.13 | k141_91_336 | -
GAR transformylase-T | ATP + Formate + N1-(5-Phospho-D-ribosyl)glycinamide => ADP + N2-Formyl-N1-(5-phospho-D-ribosyl)glycinamide + H+ + Phosphate | cytosol | 2.1.2.- | k141_68_246 or k141_91_431 | -
Aspartate carbamoyltransferase | L-Aspartate + Carbamoyl phosphate => N-Carbamoyl-L-aspartate + H+ + Phosphate | cytosol | 2.1.3.2 | k141_32_75 or k141_68_219 or (k141_60_249 and k141_68_219) | -
Dihydroorotase | (S)-Dihydroorotate + H2O <=> N-Carbamoyl-L-aspartate + H+ | cytosol | 3.5.2.3 | k141_32_75 or k141_60_249 | -
CTP synthase (glutamine) | ATP + L-Glutamine + H2O + UTP => ADP + CTP + L-Glutamate + 2 H+ + Phosphate | cytosol | 6.3.4.2 | k141_81_82 | -
Dihydoorotic acid dehydrogenase (quinone8) | (S)-Dihydroorotate + Ubiquinone-8 => Orotate + Ubiquinol-8 | cytosol | - | k141_68_71 or (k141_68_70 and k141_68_71) | -
Dihydroorotic acid (menaquinone-8) | (S)-Dihydroorotate + Menaquinone 8 => Menaquinol 8 + Orotate | cytosol | - | k141_68_70 and k141_68_71 | -
Dihydoorotic acid dehydrogenase  irreversible | (S)-Dihydroorotate + O2 => Hydrogen peroxide + Orotate | cytosol | 1.3.99.11 | k141_68_70 or (k141_68_70 and k141_68_71) | -
IMP dehydrogenase | H2O + IMP + Nicotinamide adenine dinucleotide => H+ + Nicotinamide adenine dinucleotide - reduced + Xanthosine 5'-phosphate | cytosol | 1.1.1.205 | k141_21_15 | -
GMP synthase | ATP + Ammonium + Xanthosine 5'-phosphate => AMP + GMP + 2 H+ + Diphosphate | cytosol | 6.3.5.2 | k141_20_21 or k141_88_9 | -
Guanylate kinase  GMPdATP | DATP + GMP <=> DADP + GDP | cytosol | 2.7.4.8 | k141_45_18 | -
GMP synthase | ATP + L-Glutamine + H2O + Xanthosine 5'-phosphate => AMP + L-Glutamate + GMP + 2 H+ + Diphosphate | cytosol | 6.3.5.2 | k141_20_21 or k141_88_9 | -
Orotidine-5'-phosphate decarboxylase | H+ + Orotidine 5'-phosphate => CO2 + UMP | cytosol | 4.1.1.23 | k141_37_48 | -
Phosphoribosylaminoimidazolesuccinocarboxamide synthase | 5-amino-1-(5-phospho-D-ribosyl)imidazole-4-carboxylate + L-Aspartate + ATP => (S)-2-[5-Amino-1-(5-phospho-D-ribosyl)imidazole-4-carboxamido]succinate + ADP + H+ + Phosphate | cytosol | 6.3.2.6 | k141_37_40 | -
YUMP synthetase | Alpha-D-Ribose 5-phosphate + Uracil <=> H2O + Pseudouridine 5 phosphate | cytosol | - | k141_91_298 or (k141_21_33 and k141_83_92) | -

Subsystem: Purine and Pyrimidine Biosynthesis